One subsystem of bin18.mdl (vicru93/Community-scale-metabolic-modelling-in-AD), a genome-scale metabolic model of an organism or community that the file does not name: 7 reactions.
The model file names no subsystems; reactions are grouped by the subsystem or pathway that their identifiers have in BiGG, VMH, KEGG or MetaCyc, so a group may be only a fragment of its pathway.

1. O-Succinylbenzoyl-CoA 1,4-dihydroxy-2-naphthoate-lyase, EC 4.1.3.36
   Succinylbenzoyl-CoA -> CoA + 1-4-Dihydroxy-2-naphthoate  (cytosol)

2. 2-octaprenyl-6-methoxyphenol hydroxylase (anaerobic)
   2-Octaprenyl-6-methoxyphenol + 3 H2O + 2 ATP + NAD -> 2-Octaprenyl-6-methoxy-1,4-benzoquinol + NADH + 2 ADP + 2 Phosphate + 3 H+  (cytosol)

3. 2C-methyl-D-erythritol 2,4 cyclodiphosphate dehydratase
   NADH + H+ + 2-C-methyl-D-erythritol2-4-cyclodiphosphate -> H2O + NAD + 1-Hydroxy-2-methyl-2-butenyl 4-diphosphate  (cytosol)

4. protoporphyrinogen oxidase (anaerobic), EC 1.3.3.4
   ProtoporphyrinogenIX + 3 Fumarate -> Protoporphyrin + 3 Succinate  (cytosol)

5. S-adenosylmethione:2-demethylmenaquinone methyltransferase
   S-Adenosyl-L-methionine + 2-Demethylmenaquinone 8 -> S-Adenosyl-homocysteine + H+ + Menaquinone 8  (cytosol)

6. 2-Octaprenyl-3-methyl-6-methoxy-1,4-benzoquinol hydroxylase (anaerobic)
   2-Octaprenyl3-methyl-6-methoxy- 1,4-benzoquinol + 3 H2O + 2 ATP + NAD -> NADH + 2 ADP + 2 Phosphate + 3 H+ + 2-Octaprenyl-3-methyl-5-hydroxy-6-methoxy-1,4-benzoquinol  (cytosol)

7. 2-Octaprenylphenol hydroxylase (anaerobic)
   2-Octaprenylphenol + 3 H2O + 2 ATP + NAD -> 2-Octaprenyl-6-hydroxyphenol + NADH + 2 ADP + 2 Phosphate + 3 H+  (cytosol)

Subsystem: Cofactor and Prosthetic Group Biosynthesis